CS_bin_19_pep (JianfengLiu1/Biohydrogen_GEMs_iMeta): Heavy Metal Tolerance
Organism: an organism or community that the file does not name
3 reactions and 2 genes.
The model file names no subsystems; reactions are grouped by the subsystem or pathway that their identifiers have in BiGG, VMH, KEGG or MetaCyc, so a group may be only a fragment of its pathway.

- Copper [cytosol] + H+ [periplasm] + Potassium [periplasm] -> Copper [periplasm] + H+ [cytosol] + Potassium [cytosol]. Copper  Cu2  transport out via proton antiport  periplasm, encoded by CS_bin_19_GM000561.
- H+ [periplasm] + Zinc [cytosol] -> H+ [cytosol] + Zinc [extracellular space]. Zinc  Zn2  transport out via proton antiport  cytosolexternal, encoded by CS_bin_19_GM001471.
- H+ [periplasm] + Zinc [periplasm] -> H+ [cytosol] + Zinc [extracellular space]. Zinc  Zn2  transport out via proton antiport  periplasmexternal, encoded by CS_bin_19_GM001471.